Deoxyribose and Deoxynucleoside Catabolism in Thermus thermophilus HB8
Subsystem of Thermus_thermophilus_HB8_SEED_model (yw595/SEED), a genome-scale metabolic model of Thermus thermophilus HB8. It holds 6 reactions and 5 genes.

reaction | equation | compartment | EC | gene rule | PMID
Deoxyadenosine:orthophosphate ribosyltransferase | Phosphate + H+ + Deoxyadenosine <-> Adenine + deoxyribose-1-phosphate | cytosol | 2.4.2.4 | (peg.13) or (peg.1746) | -
2-Deoxy-D-ribose 1-phosphate 1,5-phosphomutase | deoxyribose-1-phosphate <-> deoxyribose-5-phosphate | cytosol | 5.4.2.7 | peg.355 | -
2-Deoxy-D-ribose-5-phosphate acetaldehyde-lyase | deoxyribose-5-phosphate <-> Acetaldehyde + Glyceraldehyde3-phosphate | cytosol | 4.1.2.4 | peg.1384 | -
Deoxyribokinase | ADP + deoxyribose-5-phosphate <-> ATP + Thyminose | cytosol | 2.7.1.15 | peg.472 | -
Deoxyguanosine:orthophosphate ribosyltransferase | Phosphate + H+ + Deoxyguanosine <-> Guanine + deoxyribose-1-phosphate | cytosol | 2.4.2.4 | (peg.13) or (peg.1746) | -
D-Ribose 1,5-phosphomutase | Ribose 1-phosphate <-> ribose-5-phosphate | cytosol | 5.4.2.7 | peg.355 | -

Genes: peg.13, peg.1746, peg.355, peg.1384, peg.472